Purine synthesis in Propionibacterium acnes KPA171202
Subsystem of AGORA2 Propionibacterium acnes KPA171202, a genome-scale metabolic model of Propionibacterium acnes KPA171202, version 2.01. It holds 11 reactions and 10 genes.
Reactions are grouped by the subsystem they have in other AGORA2 strains.

- N6-(1,2-Dicarboxyethyl)-AMP <-> AMP + Fumarate in the cytoplasm. adenylsuccinate lyase (EC 4.3.2.2), encoded by 267747.1.peg.1943. Rhea 16856; KEGG R01083; MetaNetX MNXR95493.
- (S)-2-[5-Amino-1-(5-phospho-D-ribosyl)imidazole-4-carboxamido]succinate <-> 5-Amino-1-(5-Phospho-D-ribosyl)imidazole-4-carboxamide + Fumarate in the cytoplasm. adenylosuccinate lyase (EC 4.3.2.2), encoded by 267747.1.peg.1943. MetaNetX MNXR95494.
- 10-Formyltetrahydrofolate + 5-Amino-1-(5-Phospho-D-ribosyl)imidazole-4-carboxamide <-> 5-Formamido-1-(5-phospho-D-ribosyl)imidazole-4-carboxamide + 5,6,7,8-Tetrahydrofolate in the cytoplasm. Phosphoribosylaminoimidazolecarboxamide Formyltransferase (EC 2.1.2.3), encoded by 267747.3.1803_12.peg. Rhea 22195; KEGG R04560; MetaNetX MNXR95639.
- H2O + IMP <-> 5-Formamido-1-(5-phospho-D-ribosyl)imidazole-4-carboxamide in the cytoplasm. IMP Cyclohydrolase (EC 2.1.2.3, 3.5.4.10), encoded by 267747.3.1803_12.peg. Rhea 18448; KEGG R01127; MetaNetX MNXR100783.
- L-glutamine + H2O + 5-Phospho-alpha-D-ribose 1-diphosphate -> L-glutamate + Diphosphate + 5-Phospho-beta-D-ribosylamine in the cytoplasm. Glutamine Phosphoribosyldiphosphate Amidotransferase (EC 2.4.2.14), encoded by 267747.3.2020.peg. Rhea 14908; KEGG R01072; MetaNetX MNXR100287.
- ATP + Glycine + 5-Phospho-beta-D-ribosylamine -> ADP + N1-(5-Phospho-D-ribosyl)glycinamide + H+ + phosphate in the cytoplasm. phosphoribosylglycinamide synthetase (EC 6.3.4.13), encoded by 267747.3.2043.peg. MetaNetX MNXR69784.
- 10-Formyltetrahydrofolate + N1-(5-Phospho-D-ribosyl)glycinamide -> N2-Formyl-N1-(5-phospho-D-ribosyl)glycinamide + H+ + 5,6,7,8-Tetrahydrofolate in the cytoplasm. phosphoribosylglycinamide formyltransferase, irreversible (EC 2.1.2.2), encoded by 267747.3.1804_3.peg. MetaNetX MNXR2551.
- ATP + N2-Formyl-N1-(5-phospho-D-ribosyl)glycinamide + L-glutamine + H2O -> ADP + 2-(Formamido)-N1-(5-phospho-D-ribosyl)acetamidine + L-glutamate + H+ + phosphate in the cytoplasm. Phosphoribosylformylglycinamidine Synthase (EC 6.3.5.3), encoded by 267747.3.2027_5.peg or 267747.3.2037_6.peg. MetaNetX MNXR103165.
- ATP + 2-(Formamido)-N1-(5-phospho-D-ribosyl)acetamidine -> ADP + 5-amino-1-(5-phospho-D-ribosyl)imidazole + 2 H+ + phosphate in the cytoplasm. phosphoribosylaminoimidazole synthase (EC 6.3.3.1), encoded by 267747.3.2019_8.peg. MetaNetX MNXR103157.
- 5-amino-1-(5-phospho-D-ribosyl)imidazole + ATP + Bicarbonate -> 5-amino-1-(5-phospho-D-ribosyl)imidazole-4-carboxylate + ADP + H+ + phosphate in the cytoplasm. Phosphoribosylaminoimidazole carboxylase (EC 4.1.1.21), encoded by 267747.3.1752_15.peg. MetaNetX MNXR79878.
- 5-amino-1-(5-phospho-D-ribosyl)imidazole-4-carboxylate + L-aspartate + ATP -> (S)-2-[5-Amino-1-(5-phospho-D-ribosyl)imidazole-4-carboxamido]succinate + ADP + H+ + phosphate in the cytoplasm. phosphoribosylaminoimidazolesuccinocarboxamide synthase (EC 6.3.2.6), encoded by 267747.3.2038_10.peg. MetaNetX MNXR103158.